Organism: Escherichia coli K-12 MG1655
Source: ECMDB

Proteins:
1-acyl-sn-glycerol-3-phosphate acyltransferase (plsC, b3018, P26647); Acyl carrier protein (acpP, b1094, P0A6A8); CDP-diacylglycerol--glycerol-3-phosphate 3-phosphatidyltransferase (pgsA, b1912, P0ABF8); CDP-diacylglycerol--serine O-phosphatidyltransferase (pssA, b2585, P23830); Cardiolipin synthase C (clsC, b1046, P75919); Glycerol-3-phosphate acyltransferase (plsB, b4041, P0A7A7); Glycerol-3-phosphate dehydrogenase [NAD(P)+] (gpsA, b3608, P0A6S7); Phosphatidate cytidylyltransferase (cdsA, b0175, P0ABG1); Phosphatidylglycerophosphatase A (pgpA, b0418, P18200); Phosphatidylglycerophosphatase B (pgpB, b1278, P0A924); Phosphatidylserine decarboxylase proenzyme (psd, b4160, P0A8K1)

Metabolites:
CDP-DG(19:1(9Z)/18:1(9Z)); CL(16:1(9Z)/17:0cycw7c/17:0cycw7c/18:1(9Z)); Carbon dioxide; Coenzyme A; Cytidine monophosphate; Cytidine triphosphate; DG(19:1(9Z)/18:1(9Z)/0:0); Dihydroxyacetone phosphate; Ethanolamine; Glycerol 3-phosphate; Hydrogen ion; L-Serine; LPA(18:1(9Z)/0:0); NADP; NADPH; Octadecenoyl-CoA (N-C18:1CoA); PE(17:0cycw7c/17:0cycw7c); PG(16:0/18:1(9Z)); PG(16:1(9Z)/18:1(9Z)); PGP(16:0/18:1(9Z)); PGP(18:1(9Z)/18:1(9Z)); PS(17:0/17:0); PS(19:iso/18:1(9Z)); Phosphate; Pyrophosphate; Stearoyl-CoA; Water

Reactions of these enzymes among the pathway's metabolites:
1. Dihydroxyacetone phosphate + Hydrogen Ion + NADPH => NADP + Glycerol 3-phosphate; enzyme: Glycerol-3-phosphate dehydrogenase [NAD(P)+] (gpsA)
2. DG(19:1(9Z)/18:1(9Z)/0:0) + Hydrogen Ion + Cytidine triphosphate => Pyrophosphate + CDP-DG(19:1(9Z)/18:1(9Z)); enzyme: Phosphatidate cytidylyltransferase (cdsA)
3. CDP-DG(19:1(9Z)/18:1(9Z)) + Glycerol 3-phosphate => Hydrogen Ion + Cytidine monophosphate + PGP(18:1(9Z)/18:1(9Z)); enzyme: CDP-diacylglycerol--glycerol-3-phosphate 3-phosphatidyltransferase (pgsA)
4. PGP(16:0/18:1(9Z)) + Water => PG(16:0/18:1(9Z)) + Phosphate; enzyme: Phosphatidylglycerophosphatase A (pgpA), Phosphatidylglycerophosphatase B (pgpB)

Pathway: phospholipid biosynthesis CL(16:1(9Z)/17:0cycw7c/17:0cycw7c/18:1(9Z)) (PW001565)